EMBL GEMs Streptococcus pyogenes M1 GAS SF370, a genome-scale metabolic model of Streptococcus pyogenes M1 GAS SF370: subsystems with one or two reactions
The model file names no subsystems; reactions are grouped by the subsystem or pathway that their identifiers have in BiGG, VMH, KEGG or MetaCyc, so a group may be only a fragment of its pathway.

Aromatic Compounds Degradation, B Ketoadipate pathway
1. 3-oxoadipate CoA-transferase (3OADPCOAT), EC 2.8.3.6
   Succinyl-CoA + 3-Oxoadipate => 3-Oxoadipyl-CoA + Succinate  (cytosol)

Benzoate degradation
1. 3-oxoadipyl-CoA thiolase (3OXCOAT), EC 2.3.1.174
   CoA + 3-Oxoadipyl-CoA => Acetyl-CoA + Succinyl-CoA  (cytosol)
   Genes: NP_268525.1 or NP_268799.1 or NP_269684.1

Pyruvate Met
1. Acylphosphatase (2) (ACYP_2), EC 3.6.1.7
   Acetyl phosphate + H2O => Acetate + H+ + Phosphate  (cytosol)
   Genes: NP_268680.1

Nucleotides
1. Adenylate kinase (d form) (ADKd)
   DAMP + DATP <=> 2 DADP  (cytosol)
   Genes: NP_268481.1

Purine metabolism (De novo)
1. Phosphoribosylaminoimidazole carboxylase  ATP dependent (AIRC1)
   5-amino-1-(5-phospho-D-ribosyl)imidazole + ATP + CO2 + H2O => 5-amino-1-(5-phospho-D-ribosyl)imidazole-4-carboxylate + ADP + 2 H+ + Phosphate  (cytosol)
   Genes: NP_268448.1 and NP_268449.1

IMP Biosynthesis
1. Phosphoribosylaminoimidazole carboxylase (AIRCr), EC 4.1.1.21
   5-amino-1-(5-phospho-D-ribosyl)imidazole + CO2 <=> 5-amino-1-(5-phospho-D-ribosyl)imidazole-4-carboxylate + H+  (cytosol)

Sulfur metabolism
1. Adenosine 5'-phosphosulfate reductase; (APSR), EC 1.8.4.10
   Adenosine 5'-phosphosulfate + Reduced thioredoxin => AMP + 2 H+ + Sulfite + Oxidized thioredoxin  (cytosol)
2. Thiosulfate Reductase (TSULR3e), EC 2.8.1.3
   2 Reduced glutathione + Thiosulfate <=> Oxidized glutathione + Hydrogen sulfide + Sulfite  (cytosol)

ATP-driven transport
1. L-arginine transport via ABC system (ARGabc), EC 3.6.3.21
   ATP [cytosol] + H2O [cytosol] + L-Arginine [extracellular space] => ADP [cytosol] + L-Arginine [cytosol] + H+ [cytosol] + Phosphate [cytosol]
   Genes: NP_269403.1 and NP_269405.1 and NP_269438.1

Urea cycle/amino group metabolism
1. Arginase (ARGN), EC 3.5.3.1
   L-Arginine + H2O => Ornithine + Urea  (cytosol)

Starch and sucrose metabolism
1. Beta-glucoside kinase (BGLK)
   ATP + H2O + Cellobiose => ADP + D-Glucose 6-phosphate + D-Glucose + H+  (cytosol)
   Genes: NP_268612.1
2. Alpha glucosidase (MALT), EC 3.2.1.20
   H2O + Maltose => 2 D-Glucose  (cytosol)
   Genes: NP_269419.1 or NP_269941.2

Nitrogen metabolism
1. Carbamate kinase (CBMKr), EC 2.7.2.2
   ATP + CO2 + Ammonium <=> ADP + Carbamoyl phosphate + 2 H+  (cytosol)
   Genes: NP_269613.1
2. Nitrite Reductase (Menaquinole-8, periplasm) (NTRIR4pp)
   3 Menaquinol 8 [cytosol] + 2 H+ [periplasm] + Nitrite [periplasm] => 3 Menaquinone 8 [cytosol] + 2 H2O [periplasm] + Ammonium [periplasm]

Cellulose Metabolism
1. Celluase (CELASE2)
   2 H2O + Cellulose (n=6 repeating units) => 3 Cellobiose  (cytosol)

Membrane bioenergetics
1. Menaquinol oxidase  71 protons (CYTB_B2)
   2 H+ [cytosol] + 0.5 O2 [cytosol] + Menaquinol 7 [cytosol] => H2O [cytosol] + 2 H+ [extracellular space] + Menaquinone 7 [cytosol]

Other Amino Acid Metabolism
1. D amino acid oxidase (DALAOX), EC 1.4.3.3
   D-Alanine + H2O + O2 => Hydrogen peroxide + Ammonium + Pyruvate  (cytosol)
   Genes: NP_269126.2

Secondary transporters
1. 2-dehydro-3-deoxy-D-gluconate transport via proton symport, reversible (DDGLCNt2r)
   2-Dehydro-3-deoxy-D-gluconate [extracellular space] + H+ [extracellular space] <=> 2-Dehydro-3-deoxy-D-gluconate [cytosol] + H+ [cytosol]

Glycerolipid metabolism
1. Dihydroxyacetone kinase (DHAK), EC 2.7.1.29
   ATP + Dihydroxyacetone => ADP + Dihydroxyacetone phosphate + H+  (cytosol)
   Genes: NP_269997.1

Polyprenyl Metabolism
1. Decaprenyl synthase (DPPS), EC 2.5.1.91
   Farnesyl diphosphate + 7 Isopentenyl diphosphate => 7 Diphosphate + All trans Decaprenyl diphosphate  (cytosol)
2. Undecaprenyl-diphosphate synthase (UDPDPS)
   Isopentenyl diphosphate + All trans Decaprenyl diphosphate => Diphosphate + Undecaprenyl diphosphate  (cytosol)
   Genes: NP_269937.1

Fatty acid synthesis
1. Fatty acid biosynthesis (n-C20:0) (FASC200ACP)
   3 H+ + Malonyl-[acyl-carrier protein] + 2 NADPH + Octadecanoyl-ACP (n-C18:0ACP) => Acyl carrier protein + CO2 + H2O + 2 NADP+ + Eicosanoyl-ACP (n-C20:0)  (cytosol)

Fructose and mannose metabolism
1. D Fructose 1 phosphate D glyceraldehyde 3 phosphate lyase (FBA2), EC 4.1.2.13
   D-Fructose 1-phosphate <=> Dihydroxyacetone phosphate + D-Glyceraldehyde  (cytosol)
   Genes: NP_269879.1

Glutamate metabolism
1. Glutamine synthetase (GLNS), EC 6.3.1.2
   ATP + L-Glutamate + Ammonium => ADP + L-Glutamine + H+ + Phosphate  (cytosol)
   Genes: NP_269870.1

DGLU transport
1. D glutamate transport in via proton symport (GLU_Dt2)
   H+ [extracellular space] + D-Glutamate [extracellular space] => D-Glutamate [cytosol] + H+ [cytosol]

Glyoxylate Metabolism
1. Glyoxalate carboligase (GLXCL), EC 4.1.1.47
   2 Glyoxylate + H+ => 2-Hydroxy-3-oxopropanoate + CO2  (cytosol)
2. Glycerate kinase (GLYCK), EC 2.7.1.31
   ATP + (R)-Glycerate => 3-Phospho-D-glycerate + ADP + H+  (cytosol)
   Genes: NP_269890.1

Glyoxylate and dicarboxylate metabolism
1. Glycine oxidase (GLYO1), EC 1.4.3.19, 1.4.3.3
   Glycine + H2O + O2 => Glyoxylate + Hydrogen peroxide + Ammonium  (cytosol)
   Genes: NP_269126.2

Glutathione metabolism
1. Glutathione peridoxase (GTHPi), EC 1.11.1.9
   2 Reduced glutathione + Hydrogen peroxide => Oxidized glutathione + 2 H2O  (cytosol)
   Genes: NP_268861.1

Terpenoid backbone biosynthesis
1. Hydroxymethylglutaryl-CoA lyase (HMGL), EC 4.1.3.4
   Hydroxymethylglutaryl CoA => Acetoacetate + Acetyl-CoA  (cytosol)

Citrate cycle (TCA cycle)
1. Isocitrate dehydrogenase (NAD) (ICDHx), EC 1.1.1.41
   Isocitrate + NAD+ <=> 2-Oxoglutarate + CO2 + NADH  (cytosol)

Anaplerotic Pathway
1. Lactate dehydrogenase (LACD)
   Menaquinol 8 + 2 Pyruvate + Dihydrolipoyl carrier protein LarG <=> 2 D-Lactate + Menaquinone 8 + Lipoyl carrier protein LarG  (cytosol)

Glycine, serine and threonine metabolism
1. Dihydrolipoamide dehydrogenase (LPD5)
   NAD+ + Dihydrolipoyl carrier protein LarG => H+ + NADH + Lipoyl carrier protein LarG  (cytosol)
   Genes: NP_269202.1 and NP_269355.1

Vitamins and Cofactor Biosynthesis
1. 5,10-methylenetetrahydrofolate reductase (FADH2) (MTHFR), EC 1.7.99.5
   FADH2 + H+ + 5,10-Methylenetetrahydrofolate => 5-Methyltetrahydrofolate + FAD  (cytosol)
2. Phosphopantothenate-cysteine ligase (PPNCL), EC 6.3.2.5
   D-4'-Phosphopantothenate + CTP + L-Cysteine => N-((R)-4-Phosphopantothenoyl)-L-cysteine + CDP + H+ + Phosphate  (cytosol)
   Genes: NP_269360.1

Nicotinate and nicotinamide metabolism
1. NAPRTase (NAPRT), EC 2.4.2.11
   H+ + Nicotinate + 5-Phospho-alpha-D-ribose 1-diphosphate => Nicotinate D-ribonucleotide + Diphosphate  (cytosol)
   Genes: NP_269698.1

Biomass and maintenance functions
1. Nucleoside-triphosphatase (ATP) (NTP1), EC 3.6.4.9
   ATP + H2O => ADP + H+ + Phosphate  (cytosol)
   Genes: NP_268434.1 or NP_268617.1 or NP_269780.1
2. ATP maintenance requirement (ATPM), EC 3.6.1.15, 3.6.1.3, 3.6.1.5
   ATP + H2O => ADP + H+ + Phosphate  (cytosol)
   Genes: none (spontaneous)

Nitrite metabolism
1. NTRARz
   Nitrate + Reduced thioredoxin => H2O + Nitrite + Oxidized thioredoxin  (cytosol)
   Genes: NP_270011.1

Central Metabolism
1. 3-oxoacid CoA-transferase (Succinyl-CoA: acetoacetate) (OCOAT1), EC 2.8.3.5
   Acetoacetate + Succinyl-CoA => Acetoacetyl-CoA + Succinate  (cytosol)
   Genes: NP_268527.1 or (NP_268527.1 and NP_269685.1)

Gluconeogenesis
1. Pyruvate dehydrogenase (lipoamide) (PDHa), EC 1.2.4.1
   H+ + Pyruvate + Lipoamide => CO2 + S-Acetyldihydrolipoamide  (cytosol)
   Genes: NP_269202.1
2. Pyruvate dehydrogenase (dihydrolipoamide) reversible (PDHbr), EC 2.3.1.12
   CoA + S-Acetyldihydrolipoamide <=> Acetyl-CoA + Dihydrolipoamide  (cytosol)

TCA cycle
1. Pyruvate dehydrogenase (dihydrolipoamide dehydrogenase) reversible (PDHcr), EC 1.8.1.4
   NAD+ + Dihydrolipoamide => H+ + NADH + Lipoamide  (cytosol)
   Genes: NP_269202.1

Amino Acid Metabolism
1. Pyridoxal-5-phosphate synthase (PLPS)
   Glyceraldehyde 3-phosphate + L-Glutamine + Alpha-D-Ribose 5-phosphate => L-Glutamate + H+ + 3 H2O + Phosphate + Pyridoxal 5'-phosphate  (cytosol)

Propanoate metabolism
1. Propionyl-CoA carboxylase (PPCOAC), EC 6.4.1.3
   ATP + Bicarbonate + Propanoyl-CoA => ADP + H+ + (S)-Methylmalonyl-CoA + Phosphate  (cytosol)

Starch metabolism
1. Pullulane hydrolysis by alpha-1,6 pullulanase and ? (PULLe)
   399 H2O + Pullulan (n=1200 repeat units, alpha-1,4 and alph-1,6 bounds) => 400 Maltotriose  (extracellular space)
   Genes: NP_269940.1

Pyridoxine Metabolism
1. Pyridoxal oxidase (PYDXO), EC 1.4.3.5
   2 Hydrogen peroxide + Pyridoxamine => 2 H2O + Ammonium + 0.5 O2 + Pyridoxal  (cytosol)

Raffinose Metabolism
1. Raffinose hydrolyzing enzyme (RAFH), EC 3.2.1.26
   H2O + Raffinose => D-Fructose + Melibiose  (cytosol)
   Genes: NP_269820.1

Pentose and glucuronate interconversions
1. Ribitol transport in via proton symporter (Rbtt2)
   H+ [extracellular space] + Ribitol [extracellular space] => H+ [cytosol] + Ribitol [cytosol]
2. Ribitol dehydrogenase (RBTDG), EC 1.1.1.56
   NAD+ + Ribitol <=> H+ + NADH + D-Ribulose  (cytosol)

Oxidoreduction of electron transfer metabolites
1. Succinyl-coA reductase (NADPH) (SSCOARy), EC 1.2.1.76
   H+ + NADPH + Succinyl-CoA <=> CoA + NADP+ + Succinic semialdehyde  (cytosol)
   Genes: NP_269477.1

Phosphate and sulfur
1. Sulfite reductase  NADPH2 (SULR_1), EC 1.8.1.2
   4 H+ + 3 NADPH + Sulfite => 3 H2O + Hydrogen sulfide + 3 NADP+  (cytosol)
   Genes: NP_268951.1

Lipopolysaccharide biosynthesis
1. DTDP-4-dehydrorhamnose reductase (TDPDRRr), EC 1.1.1.133
   DTDP-L-rhamnose + NADP+ <=> DTDP-4-dehydro-6-deoxy-L-mannose + H+ + NADPH  (cytosol)
   Genes: NP_269003.1

Thiamine metabolism
1. Thiaminase (TMN), EC 3.5.99.2
   H2O + Thiamin => 4-Amino-5-hydroxymethyl-2-methylpyrimidine + 4-Methyl-5-(2-hydroxyethyl)-thiazole + H+  (cytosol)

Tryptophan metabolism
1. Tryptophan transaminase (TRPTA), EC 2.6.1.27
   2-Oxoglutarate + L-Tryptophan <=> L-Glutamate + Indolepyruvate  (cytosol)
   Genes: NP_269348.1 or NP_269962.1